Microbial metabolism in diverse environments - Xanthomonas citri subsp. citri 306 (part 1 of 2)
KEGG pathway xct01120
Organism: Xanthomonas citri subsp. citri 306 (Prokaryotes > Bacteria > other Gammaproteobacteria > Xanthomonas)
Derived from the reference map by orthology, which does not show that the pathway is active here.
Class: Pathway map

[Pentose phosphate pathway (Pentose phosphate cycle) (module M00004, complete in this genome)]
1) beta-D-Glucose 6-phosphate <=> D-Glucono-1,5-lactone 6-phosphate. beta-D-Glucose 6-phosphate + NADP+ <=> D-Glucono-1,5-lactone 6-phosphate + NADPH + H+ (R02736, EC 1.1.1.363, 1.1.1.49). Catalysed by glucose-6-phosphate 1-dehydrogenase: J151_02230, J151_04259. Alternatively: beta-D-Glucose 6-phosphate + NAD+ <=> D-Glucono-1,5-lactone 6-phosphate + NADH + H+ (R10907, EC 1.1.1.363). Catalysed by glucose-6-phosphate 1-dehydrogenase: J151_02230, J151_04259.
2) D-Glucono-1,5-lactone 6-phosphate <=> 6-Phospho-D-gluconate. D-Glucono-1,5-lactone 6-phosphate + H2O <=> 6-Phospho-D-gluconate (R02035, EC 3.1.1.31). Catalysed by 6-phosphogluconolactonase: J151_02228.
3) 6-Phospho-D-gluconate <=> D-Ribulose 5-phosphate. 6-Phospho-D-gluconate + NADP+ <=> D-Ribulose 5-phosphate + CO2 + NADPH + H+ (R01528, EC 1.1.1.44). Catalysed by 6-phosphogluconate dehydrogenase: J151_00801. Alternatively: 6-Phospho-D-gluconate + NAD+ <=> D-Ribulose 5-phosphate + CO2 + NADH + H+ (R10221, EC 1.1.1.343). Catalysed by 6-phosphogluconate dehydrogenase: J151_00801.
4) D-Ribulose 5-phosphate <=> D-Xylulose 5-phosphate (R01529, EC 5.1.3.1). Catalysed by ribulose-phosphate 3-epimerase: J151_00596.
5) From the product of step 3: D-Ribulose 5-phosphate <=> D-Ribose 5-phosphate. D-Ribose 5-phosphate <=> D-Ribulose 5-phosphate (R01056, EC 5.3.1.6). Catalysed by ribose 5-phosphate isomerase A: J151_03597; ribose 5-phosphate isomerase B: J151_00286.
6) D-Ribose 5-phosphate + D-Xylulose 5-phosphate <=> Sedoheptulose 7-phosphate + D-Glyceraldehyde 3-phosphate. Sedoheptulose 7-phosphate + D-Glyceraldehyde 3-phosphate <=> D-Ribose 5-phosphate + D-Xylulose 5-phosphate (R01641, EC 2.2.1.1). Catalysed by transketolase: J151_03556.
7) Sedoheptulose 7-phosphate + D-Glyceraldehyde 3-phosphate <=> D-Erythrose 4-phosphate + D-Fructose 6-phosphate (R08575, EC 2.2.1.2). Catalysed by transaldolase: J151_01029.
8) D-Erythrose 4-phosphate + D-Xylulose 5-phosphate <=> D-Fructose 6-phosphate + D-Glyceraldehyde 3-phosphate. D-Fructose 6-phosphate + D-Glyceraldehyde 3-phosphate <=> D-Erythrose 4-phosphate + D-Xylulose 5-phosphate (R01067, EC 2.2.1.1). Catalysed by transketolase: J151_03556.
9) D-Fructose 6-phosphate <=> alpha-D-Glucose 6-phosphate. alpha-D-Glucose 6-phosphate <=> D-Fructose 6-phosphate (R13199, EC 5.3.1.9). Catalysed by glucose-6-phosphate isomerase: J151_01945.
10) alpha-D-Glucose 6-phosphate <=> beta-D-Glucose 6-phosphate (R02739, EC 5.3.1.9). Catalysed by glucose-6-phosphate isomerase: J151_01945.

[Methylcitrate cycle (module M00982, complete in this genome)]
1) Oxaloacetate + Propanoyl-CoA <=> 2-Methylcitrate. 2-Methylcitrate + CoA <=> Propanoyl-CoA + Oxaloacetate + H2O (R00931, EC 2.3.3.5). Catalysed by 2-methylcitrate synthase: J151_01272.
2) 2-Methylcitrate <=> 2-Methyl-trans-aconitate. 2-Methylcitrate <=> 2-Methyl-trans-aconitate + H2O (R11263, EC 4.2.1.117). Catalysed by 2-methylcitrate dehydratase (2-methyl-trans-aconitate forming): J151_01273.
3) 2-Methyl-trans-aconitate <=> (Z)-But-2-ene-1,2,3-tricarboxylate (R11264, EC 5.3.3.-). Catalysed by 2-methylaconitate isomerase: J151_01276.
4) (Z)-But-2-ene-1,2,3-tricarboxylate <=> (2S,3R)-3-Hydroxybutane-1,2,3-tricarboxylate. (2S,3R)-3-Hydroxybutane-1,2,3-tricarboxylate <=> (Z)-But-2-ene-1,2,3-tricarboxylate + H2O (R04425, EC 4.2.1.99). Catalysed by aconitate hydratase 2 / 2-methylisocitrate dehydratase: J151_02041; aconitate hydratase A / 2-methylisocitrate dehydratase: J151_02038.
5) (2S,3R)-3-Hydroxybutane-1,2,3-tricarboxylate <=> Succinate. (2S,3R)-3-Hydroxybutane-1,2,3-tricarboxylate <=> Pyruvate + Succinate (R00409, EC 4.1.3.30). Catalysed by isocitrate/methylisocitrate lyase: J151_00375; methylisocitrate lyase: J151_01271.
6) Succinate <=> Fumarate. Reaction R02164. No gene is listed for this step.
7) Fumarate <=> (S)-Malate. (S)-Malate <=> Fumarate + H2O (R01082, EC 4.2.1.2). Catalysed by fumarate hydratase, class I: J151_01607; fumarate hydratase, class II: J151_01694.
8) (S)-Malate <=> Oxaloacetate. (S)-Malate + NAD+ <=> Oxaloacetate + NADH + H+ (R00342, EC 1.1.1.37). Catalysed by malate dehydrogenase: J151_01133.

[Entner-Doudoroff pathway, glucose-6P => glyceraldehyde-3P + pyruvate (module M00008, complete in this genome)]
1) beta-D-Glucose 6-phosphate <=> D-Glucono-1,5-lactone 6-phosphate. Reaction R02736 (J151_02230, J151_04259), as in step 1 of module M00004.
2) D-Glucono-1,5-lactone 6-phosphate <=> 6-Phospho-D-gluconate. Reaction R02035 (J151_02228), as in step 2 of module M00004.
3) 6-Phospho-D-gluconate <=> 2-Dehydro-3-deoxy-6-phospho-D-gluconate. 6-Phospho-D-gluconate <=> 2-Dehydro-3-deoxy-6-phospho-D-gluconate + H2O (R02036, EC 4.2.1.12). Catalysed by phosphogluconate dehydratase: J151_02227.
4) 2-Dehydro-3-deoxy-6-phospho-D-gluconate <=> D-Glyceraldehyde 3-phosphate + Pyruvate (R05605, EC 4.1.2.14). Catalysed by 2-dehydro-3-deoxyphosphogluconate aldolase / (4S)-4-hydroxy-2-oxoglutarate aldolase: J151_02226.

[Assimilatory sulfate reduction, sulfate => H2S (module M00176, complete in this genome)]
1) Sulfate <=> Adenylyl sulfate. ATP + Sulfate <=> Diphosphate + Adenylyl sulfate (R00529, EC 2.7.7.4). Catalysed by bifunctional enzyme CysN/CysC: J151_03513; sulfate adenylyltransferase subunit 2: J151_03514.
2) Adenylyl sulfate <=> 3'-Phosphoadenylyl sulfate. ATP + Adenylyl sulfate <=> ADP + 3'-Phosphoadenylyl sulfate (R00509, EC 2.7.1.25). Catalysed by bifunctional enzyme CysN/CysC: J151_03513.
3) 3'-Phosphoadenylyl sulfate <=> Sulfite. Thioredoxin + 3'-Phosphoadenylyl sulfate <=> Thioredoxin disulfide + Sulfite + Adenosine 3',5'-bisphosphate (R02021, EC 1.8.4.8). Catalysed by phosphoadenosine phosphosulfate reductase: J151_03517.
4) Sulfite <=> Hydrogen sulfide. Hydrogen sulfide + 3 NADP+ + 3 H2O <=> Sulfite + 3 NADPH + 3 H+ (R00858, EC 1.8.1.2). Catalysed by sulfite reductase (NADPH) flavoprotein alpha-component: J151_03133, J151_03515, J151_04214; sulfite reductase (NADPH) hemoprotein beta-component: J151_03516.

[Reductive pentose phosphate cycle (Calvin cycle) (module M00165, partly present)]
1) CO2 + D-Ribulose 1,5-bisphosphate <=> 3-Phospho-D-glycerate. Reaction R00024. No gene is listed for this step.
2) 3-Phospho-D-glycerate <=> 3-Phospho-D-glyceroyl phosphate. ATP + 3-Phospho-D-glycerate <=> ADP + 3-Phospho-D-glyceroyl phosphate (R01512, EC 2.7.2.3). Catalysed by phosphoglycerate kinase: J151_03531.
3) 3-Phospho-D-glyceroyl phosphate <=> D-Glyceraldehyde 3-phosphate. D-Glyceraldehyde 3-phosphate + Orthophosphate + NAD+ <=> 3-Phospho-D-glyceroyl phosphate + NADH + H+ (R01061, EC 1.2.1.12). Catalysed by glyceraldehyde 3-phosphate dehydrogenase (phosphorylating): J151_03536.
4) D-Glyceraldehyde 3-phosphate <=> Glycerone phosphate (R01015, EC 5.3.1.1). Catalysed by triosephosphate isomerase (TIM): J151_02887.
5) D-Glyceraldehyde 3-phosphate + Glycerone phosphate <=> D-Fructose 1,6-bisphosphate. D-Fructose 1,6-bisphosphate <=> Glycerone phosphate + D-Glyceraldehyde 3-phosphate (R01068, EC 4.1.2.13). Catalysed by fructose-bisphosphate aldolase, class I: J151_03528.
6) D-Fructose 1,6-bisphosphate <=> D-Fructose 6-phosphate. D-Fructose 1,6-bisphosphate + H2O <=> D-Fructose 6-phosphate + Orthophosphate (R00762, EC 3.1.3.11). Catalysed by fructose-1,6-bisphosphatase I: J151_00238.
7) D-Fructose 6-phosphate + D-Glyceraldehyde 3-phosphate <=> D-Erythrose 4-phosphate + D-Xylulose 5-phosphate. Reaction R01067 (J151_03556), as in step 8 of module M00004.
8) D-Erythrose 4-phosphate + Glycerone phosphate <=> Sedoheptulose 1,7-bisphosphate. Sedoheptulose 1,7-bisphosphate <=> Glycerone phosphate + D-Erythrose 4-phosphate (R01829, EC 4.1.2.13). Catalysed by fructose-bisphosphate aldolase, class I: J151_03528.
9) From the product of step 7: D-Erythrose 4-phosphate + D-Fructose 6-phosphate <=> Sedoheptulose 7-phosphate + D-Glyceraldehyde 3-phosphate. Reaction R08575 (J151_01029), as in step 7 of module M00004.
10) From the product of step 8: Sedoheptulose 1,7-bisphosphate <=> Sedoheptulose 7-phosphate. Reaction R01845. No gene is listed for this step.
11) Sedoheptulose 7-phosphate + D-Glyceraldehyde 3-phosphate <=> D-Ribose 5-phosphate + D-Xylulose 5-phosphate. Reaction R01641 (J151_03556), as in step 6 of module M00004.
12) D-Ribose 5-phosphate <=> D-Ribulose 5-phosphate. Reaction R01056 (J151_03597, J151_00286), as in step 5 of module M00004.
13) From the product of step 11: D-Xylulose 5-phosphate <=> D-Ribulose 5-phosphate. Reaction R01529 (J151_00596), as in step 4 of module M00004.
14) D-Ribulose 5-phosphate <=> D-Ribulose 1,5-bisphosphate. Reaction R01523. No gene is listed for this step.

[Reductive citrate cycle (Arnon-Buchanan cycle) (module M00173, partly present)]
1) Acetyl-CoA <=> Pyruvate. Reaction R01196 or R10866. No gene is listed for this step.
2) Pyruvate <=> Phosphoenolpyruvate. ATP + Pyruvate + H2O <=> AMP + Phosphoenolpyruvate + Orthophosphate (R00199, EC 2.7.9.2). Catalysed by pyruvate, water dikinase: J151_02200.
3) Phosphoenolpyruvate <=> Oxaloacetate. Orthophosphate + Oxaloacetate <=> H2O + Phosphoenolpyruvate + CO2 (R00345, EC 4.1.1.31). Catalysed by phosphoenolpyruvate carboxylase: J151_00933.
4) Oxaloacetate <=> (S)-Malate. Reaction R00342 (J151_01133), as in step 8 of module M00982.
5) (S)-Malate <=> Fumarate. Reaction R01082 (J151_01607, J151_01694), as in step 7 of module M00982.
6) Fumarate <=> Succinate. Reaction R02164 or R00402. No gene is listed for this step.
7) Succinate <=> Succinyl-CoA. ATP + Succinate + CoA <=> ADP + Orthophosphate + Succinyl-CoA (R00405, EC 6.2.1.5). Catalysed by succinyl-CoA synthetase alpha subunit: J151_03421; succinyl-CoA synthetase beta subunit: J151_03422.
8) Succinyl-CoA <=> 2-Oxoglutarate. Reaction R01197. No gene is listed for this step.
9) 2-Oxoglutarate <=> Isocitrate. Isocitrate + NADP+ <=> 2-Oxoglutarate + CO2 + NADPH + H+ (R00267, EC 1.1.1.42). Catalysed by isocitrate dehydrogenase: J151_04013.
10) Isocitrate <=> cis-Aconitate. Isocitrate <=> cis-Aconitate + H2O (R01900, EC 4.2.1.3). Catalysed by aconitate hydratase: J151_02038; aconitate hydratase 2 / 2-methylisocitrate dehydratase: J151_02041.
11) cis-Aconitate <=> Citrate. Citrate <=> cis-Aconitate + H2O (R01325, EC 4.2.1.3). Catalysed by aconitate hydratase: J151_02038; aconitate hydratase 2 / 2-methylisocitrate dehydratase: J151_02041.
12) Citrate <=> (3S)-Citryl-CoA. Reaction R01322. No gene is listed for this step.
13) (3S)-Citryl-CoA <=> Oxaloacetate + Acetyl-CoA. Reaction R00354. No gene is listed for this step.

[Galacturonate degradation, bacteria, galacturonate => pyruvate + glyceraldehyde-3P (module M00631, partly present)]
1) D-Galacturonate <=> D-Tagaturonate (R01983, EC 5.3.1.12). Catalysed by glucuronate isomerase: J151_04432.
2) D-Tagaturonate <=> D-Altronate. Reaction R02555. No gene is listed for this step.
3) D-Altronate <=> 2-Dehydro-3-deoxy-D-gluconate. Reaction R01540. No gene is listed for this step.
4) 2-Dehydro-3-deoxy-D-gluconate <=> 2-Dehydro-3-deoxy-6-phospho-D-gluconate. ATP + 2-Dehydro-3-deoxy-D-gluconate <=> ADP + 2-Dehydro-3-deoxy-6-phospho-D-gluconate (R01541, EC 2.7.1.45). Catalysed by 2-dehydro-3-deoxygluconokinase: J151_00258.
5) 2-Dehydro-3-deoxy-6-phospho-D-gluconate <=> Pyruvate + D-Glyceraldehyde 3-phosphate. Reaction R05605 (J151_02226), as in step 4 of module M00008.

[Further reactions]
Acetyl-CoA <=> Malonyl-CoA. ATP + Acetyl-CoA + HCO3- <=> ADP + Orthophosphate + Malonyl-CoA (R00742, EC 6.4.1.2). Catalysed by acetyl-CoA carboxylase, biotin carboxylase subunit: J151_00651; acetyl-CoA carboxylase carboxyl transferase subunit alpha: J151_01551; acetyl-CoA carboxylase carboxyl transferase subunit beta: J151_02895; acetyl-CoA carboxylase biotin carboxyl carrier protein: J151_00653.
3-Hydroxypropionyl-CoA <=> Propenoyl-CoA. 3-Hydroxypropionyl-CoA <=> Propenoyl-CoA + H2O (R03045, EC 4.2.1.17). Catalysed by 3-hydroxyacyl-CoA dehydrogenase / enoyl-CoA hydratase / 3-hydroxybutyryl-CoA epimerase: J151_01462.
Crotonoyl-CoA <=> (S)-3-Hydroxybutanoyl-CoA. (S)-3-Hydroxybutanoyl-CoA <=> Crotonoyl-CoA + H2O (R03026, EC 4.2.1.17). Catalysed by 3-hydroxyacyl-CoA dehydrogenase / enoyl-CoA hydratase / 3-hydroxybutyryl-CoA epimerase: J151_01462.
(S)-3-Hydroxybutanoyl-CoA <=> Acetoacetyl-CoA. (S)-3-Hydroxybutanoyl-CoA + NAD+ <=> Acetoacetyl-CoA + NADH + H+ (R01975, EC 1.1.1.35). Catalysed by 3-hydroxyacyl-CoA dehydrogenase / enoyl-CoA hydratase / 3-hydroxybutyryl-CoA epimerase: J151_01462; 3-hydroxyacyl-CoA dehydrogenase: J151_02172.
Acetoacetyl-CoA <=> Acetyl-CoA. 2 Acetyl-CoA <=> CoA + Acetoacetyl-CoA (R00238, EC 2.3.1.16, 2.3.1.9). Catalysed by acetyl-CoA C-acetyltransferase: J151_00330, J151_01493; acetyl-CoA acyltransferase: J151_02171.
2-Hydroxy-2,4-pentadienoate <=> 4-Hydroxy-2-oxopentanoate. 2-Hydroxy-2,4-pentadienoate + H2O <=> 4-Hydroxy-2-oxopentanoate (R02601, EC 4.2.1.80). Catalysed by 2-keto-4-pentenoate hydratase: J151_00278.
Acetoacetyl-CoA <=> (R)-3-Hydroxybutanoyl-CoA. (R)-3-Hydroxybutanoyl-CoA + NADP+ <=> Acetoacetyl-CoA + NADPH + H+ (R01977, EC 1.1.1.36). Catalysed by acetoacetyl-CoA reductase: J151_02573, J151_03674.
Oxaloacetate + Acetyl-CoA <=> Citrate. Citrate + CoA <=> Acetyl-CoA + H2O + Oxaloacetate (R00351, EC 2.3.3.1, 2.3.3.5). Catalysed by citrate synthase: J151_03573; 2-methylcitrate synthase: J151_01272.
Isocitrate <=> Oxalosuccinate. Isocitrate + NADP+ <=> Oxalosuccinate + NADPH + H+ (R01899, EC 1.1.1.42). Catalysed by isocitrate dehydrogenase: J151_04013.
Oxalosuccinate <=> 2-Oxoglutarate. Oxalosuccinate <=> 2-Oxoglutarate + CO2 (R00268, EC 1.1.1.42). Catalysed by isocitrate dehydrogenase: J151_04013.
2-Oxoglutarate <=> L-Glutamate. L-Glutamate + NADP+ + H2O <=> 2-Oxoglutarate + Ammonia + NADPH + H+ (R00248, EC 1.4.1.13). Catalysed by glutamate synthase (NADPH) large chain: J151_00146; glutamate synthase (NADPH) small chain: J151_00145.
5-Oxopentanoate <=> Glutarate. 5-Oxopentanoate + NAD+ + H2O <=> Glutarate + NADH + H+ (R02401, EC 1.2.1.20). Catalysed by succinate-semialdehyde dehydrogenase / glutarate-semialdehyde dehydrogenase: J151_02645.
Glutaryl-CoA <=> Crotonoyl-CoA. Glutaryl-CoA + Electron-transferring flavoprotein <=> Crotonoyl-CoA + Reduced electron-transferring flavoprotein + CO2 (R02488, EC 1.3.8.6). Catalysed by glutaryl-CoA dehydrogenase: J151_01619.
L-Lysine <=> D-Lysine (R00460, EC 5.1.1.10). Catalysed by amino-acid racemase: J151_01958.
L-2-Aminoadipate 6-semialdehyde <=> L-2-Aminoadipate (R13037). Catalysed by L-aminoadipate-semialdehyde dehydrogenase: J151_01964.
2-Oxoadipate <=> (R)-2-Hydroxyglutarate. 2-Oxoadipate + Oxygen <=> (R)-2-Hydroxyglutarate + CO2 (R13011, EC 1.13.11.93). Catalysed by 2-oxoadipate dioxygenase/decarboxylase: J151_04030.
Glycine <=> L-Serine. 5,10-Methylenetetrahydrofolate + Glycine + H2O <=> Tetrahydrofolate + L-Serine (R00945, EC 2.1.2.1). Catalysed by glycine hydroxymethyltransferase: J151_00866.
Hydroxypyruvate <=> D-Glycerate. D-Glycerate + NAD+ <=> Hydroxypyruvate + NADH + H+ (R01388, EC 1.1.1.81). Catalysed by glyoxylate/hydroxypyruvate/2-ketogluconate reductase: J151_02906.
D-Glycerate <=> 2-Phospho-D-glycerate. D-Glycerate + ATP <=> 2-Phospho-D-glycerate + ADP (R08572, EC 2.7.1.165). Catalysed by glycerate 2-kinase: J151_04543.
2-Phospho-D-glycerate <=> Phosphoenolpyruvate. 2-Phospho-D-glycerate <=> Phosphoenolpyruvate + H2O (R00658, EC 4.2.1.11). Catalysed by enolase 1/2/3: J151_01873.
trans-Cinnamate <=> cis-3-(3-Carboxyethenyl)-3,5-cyclohexadiene-1,2-diol. trans-Cinnamate + Oxygen + NADH + H+ <=> cis-3-(3-Carboxyethenyl)-3,5-cyclohexadiene-1,2-diol + NAD+ (R06783, EC 1.14.12.19). Catalysed by 3-phenylpropionate/trans-cinnamate dioxygenase ferredoxin component: J151_03125.
p-Tolualdehyde <=> Toluate. p-Tolualdehyde + NADP+ + H2O <=> Toluate + NADPH + H+ (R05289, EC 1.2.1.28). Catalysed by benzaldehyde dehydrogenase (NAD): J151_00475.
2-Methylbenzaldehyde <=> o-Toluate. 2-Methylbenzaldehyde + NADP+ + H2O <=> o-Toluate + NADPH + H+ (R05663, EC 1.2.1.28). Catalysed by benzaldehyde dehydrogenase (NAD): J151_00475.
3-Methylbenzaldehyde <=> m-Methylbenzoate. 3-Methylbenzaldehyde + NADP+ + H2O <=> m-Methylbenzoate + NADPH + H+ (R05664, EC 1.2.1.28). Catalysed by benzaldehyde dehydrogenase (NAD): J151_00475.
5-Carboxy-2-pentenoyl-CoA <=> (3S)-3-Hydroxyadipyl-CoA. 5-Carboxy-2-pentenoyl-CoA + H2O <=> (3S)-3-Hydroxyadipyl-CoA (R06942, EC 4.2.1.17). Catalysed by 3-hydroxyacyl-CoA dehydrogenase / enoyl-CoA hydratase / 3-hydroxybutyryl-CoA epimerase: J151_01462.
(3S)-3-Hydroxyadipyl-CoA <=> 3-Oxoadipyl-CoA. (3S)-3-Hydroxyadipyl-CoA + NAD+ <=> 3-Oxoadipyl-CoA + NADH + H+ (R06941, EC 1.1.1.35). Catalysed by 3-hydroxyacyl-CoA dehydrogenase / enoyl-CoA hydratase / 3-hydroxybutyryl-CoA epimerase: J151_01462.
3-Oxoadipyl-CoA <=> Succinyl-CoA. Succinyl-CoA + Acetyl-CoA <=> CoA + 3-Oxoadipyl-CoA (R00829, EC 2.3.1.16, 2.3.1.174). Catalysed by acetyl-CoA acyltransferase: J151_02171; 3-oxoadipyl-CoA thiolase: J151_00488.
Acetate <=> Acetyl-CoA. ATP + Acetate + CoA <=> AMP + Diphosphate + Acetyl-CoA (R00235, EC 6.2.1.1). Catalysed by acetyl-CoA synthetase: J151_04359.
10-Formyltetrahydrofolate <=> 5,10-Methenyltetrahydrofolate. 5,10-Methenyltetrahydrofolate + H2O <=> 10-Formyltetrahydrofolate + H+ (R01655, EC 3.5.4.9). Catalysed by methylenetetrahydrofolate dehydrogenase (NADP+) / methenyltetrahydrofolate cyclohydrolase: J151_02461.
5,10-Methenyltetrahydrofolate <=> 5,10-Methylenetetrahydrofolate. 5,10-Methylenetetrahydrofolate + NADP+ <=> 5,10-Methenyltetrahydrofolate + NADPH (R01220, EC 1.5.1.5). Catalysed by methylenetetrahydrofolate dehydrogenase (NADP+) / methenyltetrahydrofolate cyclohydrolase: J151_02461.
5,10-Methylenetetrahydrofolate <=> 5-Methyltetrahydrofolate. 5-Methyltetrahydrofolate + NAD+ <=> 5,10-Methylenetetrahydrofolate + NADH + H+ (R07168, EC 1.5.1.54). Catalysed by methylenetetrahydrofolate reductase (NADH): J151_00450, J151_00916.
(2R)-3-Sulfolactate <=> 3-Sulfopyruvate. (2R)-3-Sulfolactate + NAD+ <=> 3-Sulfopyruvate + NADH + H+ (R07136, EC 1.1.1.37). Catalysed by malate dehydrogenase: J151_01133.
D-Galactonate <=> 2-Dehydro-3-deoxy-D-galactonate. D-Galactonate <=> 2-Dehydro-3-deoxy-D-galactonate + H2O (R03033, EC 4.2.1.6). Catalysed by galactonate dehydratase: J151_01919.
L-Aspartate <=> 4-Phospho-L-aspartate. ATP + L-Aspartate <=> ADP + 4-Phospho-L-aspartate (R00480, EC 2.7.2.4). Catalysed by bifunctional aspartokinase / homoserine dehydrogenase 1: J151_01976; bifunctional diaminopimelate decarboxylase / aspartate kinase: J151_03096.
4-Phospho-L-aspartate <=> L-Aspartate 4-semialdehyde. L-Aspartate 4-semialdehyde + Orthophosphate + NADP+ <=> 4-Phospho-L-aspartate + NADPH + H+ (R02291, EC 1.2.1.11). Catalysed by aspartate-semialdehyde dehydrogenase: J151_02905.
3-Oxopropanoate <=> Acetyl-CoA. 3-Oxopropanoate + CoA + NAD+ <=> Acetyl-CoA + CO2 + NADH + H+ (R00705, EC 1.2.1.18, 1.2.1.27). Catalysed by malonate-semialdehyde dehydrogenase (acetylating) / methylmalonate-semialdehyde dehydrogenase: J151_01456.
3-Oxopropanoate <=> Acetyl-CoA. 3-Oxopropanoate + CoA + NADP+ <=> Acetyl-CoA + CO2 + NADPH + H+ (R00706, EC 1.2.1.18). Catalysed by malonate-semialdehyde dehydrogenase (acetylating) / methylmalonate-semialdehyde dehydrogenase: J151_01456.
D-Fructose 6-phosphate <=> D-Fructose 1,6-bisphosphate. ATP + D-Fructose 6-phosphate <=> ADP + D-Fructose 1,6-bisphosphate (R00756, EC 2.7.1.11). Catalysed by ATP-dependent phosphofructokinase / diphosphate-dependent phosphofructokinase: J151_03622.
(S)-Malate <=> Pyruvate + CO2. (S)-Malate + NADP+ <=> Pyruvate + CO2 + NADPH + H+ (R00216, EC 1.1.1.40). Catalysed by malate dehydrogenase (oxaloacetate-decarboxylating)(NADP+): J151_03656.
2-Oxo-2,3-dihydrofuran-5-acetate <=> 3-Oxoadipate. 2-Oxo-2,3-dihydrofuran-5-acetate + H2O <=> 3-Oxoadipate (R02991, EC 3.1.1.24). Catalysed by 3-oxoadipate enol-lactonase: J151_00492.
3-(Methylthio)propanoyl-CoA <=> 3-(Methylthio)acryloyl-CoA. 3-(Methylthio)propanoyl-CoA + Acceptor <=> 3-(Methylthio)acryloyl-CoA + Reduced acceptor (R11130, EC 1.3.99.41). Catalysed by 3-(methylsulfanyl)propanoyl-CoA dehydrogenase: J151_02744.
Benzaldehyde <=> Benzoate. Benzaldehyde + NAD+ + H2O <=> Benzoate + NADH + H+ (R01419, EC 1.2.1.28). Catalysed by benzaldehyde dehydrogenase (NAD): J151_00475.
Methanol <=> Formaldehyde. Methanol + 2 Ferricytochrome cL <=> Formaldehyde + 2 Ferrocytochrome cL + 2 H+ (R01146, EC 1.1.2.10). Catalysed by lanthanide-dependent methanol dehydrogenase: J151_00769.
Acetaldehyde <=> Acetate. Acetaldehyde + NAD+ + H2O <=> Acetate + NADH + H+ (R00710, EC 1.2.1.3). Catalysed by aldehyde dehydrogenase (NAD+): J151_01009, J151_04420.
Acetaldehyde <=> Acetate. Acetaldehyde + NADP+ + H2O <=> Acetate + NADPH + H+ (R00711, EC 1.2.1.-). Catalysed by aldehyde dehydrogenase: J151_00243.
Glycolate <=> Glyoxylate. Glycolate + NADP+ <=> Glyoxylate + NADPH + H+ (R00465, EC 1.1.1.79). Catalysed by glyoxylate/hydroxypyruvate/2-ketogluconate reductase: J151_02906.
Fumarate + Acetoacetate <=> 4-Fumarylacetoacetate. Acetoacetate + Fumarate <=> 4-Fumarylacetoacetate + H2O (R01364, EC 3.7.1.2). Catalysed by fumarylacetoacetate (FAA) hydrolase: J151_03795.
(S)-Malate <=> Glyoxylate. (S)-Malate + CoA <=> Acetyl-CoA + H2O + Glyoxylate (R00472, EC 2.3.3.9). Catalysed by malate synthase: J151_00374.
Pyruvate <=> Phosphoenolpyruvate. ATP + Pyruvate <=> ADP + Phosphoenolpyruvate (R00200, EC 2.7.1.40). Catalysed by pyruvate kinase: J151_03529.
Pyruvate <=> Acetyl-CoA. Pyruvate + CoA + NAD+ <=> Acetyl-CoA + CO2 + NADH + H+ (R00209, EC 1.2.1.104). Catalysed by pyruvate dehydrogenase E1 component: J151_00698; dihydrolipoyl dehydrogenase: J151_01685, J151_03844; pyruvate dehydrogenase E2 component (dihydrolipoyllysine-residue acetyltransferase): J151_03846.
Pyruvate + Succinate semialdehyde <=> 2,4-Dihydroxyhept-2-enedioate. Succinate semialdehyde + Pyruvate <=> 2,4-Dihydroxyhept-2-enedioate (R01647, EC 4.1.2.52). Catalysed by 4-hydroxy-2-oxoheptanedioate aldolase: J151_03357.
Succinate semialdehyde <=> Succinate. Succinate semialdehyde + NAD+ + H2O <=> Succinate + NADH + H+ (R00713, EC 1.2.1.16). Catalysed by succinate-semialdehyde dehydrogenase / glutarate-semialdehyde dehydrogenase: J151_02645.
Succinate semialdehyde <=> Succinate. Succinate semialdehyde + NADP+ + H2O <=> Succinate + NADPH + H+ (R00714, EC 1.2.1.16, 1.2.1.79). Catalysed by succinate-semialdehyde dehydrogenase / glutarate-semialdehyde dehydrogenase: J151_02645.
L-Glutamate <=> L-Glutamine. 2 L-Glutamate + NADP+ <=> L-Glutamine + 2-Oxoglutarate + NADPH + H+ (R00114, EC 1.4.1.13). Catalysed by glutamate synthase (NADPH) large chain: J151_00146; glutamate synthase (NADPH) small chain: J151_00145.
L-Glutamate <=> 2-Oxoglutarate. L-Glutamate + NAD+ + H2O <=> 2-Oxoglutarate + Ammonia + NADH + H+ (R00243, EC 1.4.1.2). Catalysed by glutamate dehydrogenase: J151_02671.
2-Oxoglutarate <=> Succinyl-CoA. 2-Oxoglutarate + CoA + NAD+ <=> Succinyl-CoA + CO2 + NADH + H+ (R08549, EC 1.2.1.105). Catalysed by 2-oxoglutarate dehydrogenase E1 component: J151_01687; dihydrolipoyl dehydrogenase: J151_01685, J151_03844; 2-oxoglutarate dehydrogenase E2 component (dihydrolipoamide succinyltransferase): J151_01686.
L-Glutamate <=> L-Glutamyl-tRNA(Glu). tRNA(Glu) + L-Glutamate + ATP <=> L-Glutamyl-tRNA(Glu) + Diphosphate + AMP (R05578, EC 6.1.1.17). Catalysed by glutamyl-tRNA synthetase: J151_03030.
L-Glutamyl-tRNA(Glu) <=> (S)-4-Amino-5-oxopentanoate. L-Glutamyl-tRNA(Glu) + NADPH + H+ <=> (S)-4-Amino-5-oxopentanoate + tRNA(Glu) + NADP+ (R04109, EC 1.2.1.70). Catalysed by glutamyl-tRNA reductase: J151_01071.
(S)-4-Amino-5-oxopentanoate <=> 5-Aminolevulinate. 5-Aminolevulinate <=> (S)-4-Amino-5-oxopentanoate (R02272, EC 5.4.3.8). Catalysed by glutamate-1-semialdehyde 2,1-aminomutase: J151_03604, J151_04423.
5-Aminolevulinate <=> Porphobilinogen. 2 5-Aminolevulinate <=> Porphobilinogen + 2 H2O (R00036, EC 4.2.1.24). Catalysed by porphobilinogen synthase: J151_04218.
Porphobilinogen <=> Hydroxymethylbilane. 4 Porphobilinogen + H2O <=> Hydroxymethylbilane + 4 Ammonia (R00084, EC 2.5.1.61). Catalysed by hydroxymethylbilane synthase: J151_00744.
Hydroxymethylbilane <=> Uroporphyrinogen III. Hydroxymethylbilane <=> Uroporphyrinogen III + H2O (R03165, EC 4.2.1.75). Catalysed by uroporphyrinogen-III synthase: J151_00333.
Uroporphyrinogen III <=> Precorrin 2. 2 S-Adenosyl-L-methionine + Uroporphyrinogen III <=> 2 S-Adenosyl-L-homocysteine + Precorrin 2 (R03194, EC 2.1.1.107). Catalysed by uroporphyrin-III C-methyltransferase / precorrin-2 dehydrogenase / sirohydrochlorin ferrochelatase: J151_03524; uroporphyrin-III C-methyltransferase: J151_02316; uroporphyrin-III C-methyltransferase: J151_00332.
Precorrin 2 <=> Sirohydrochlorin. Precorrin 2 + NAD+ <=> Sirohydrochlorin + NADH + H+ (R03947, EC 1.3.1.76). Catalysed by uroporphyrin-III C-methyltransferase / precorrin-2 dehydrogenase / sirohydrochlorin ferrochelatase: J151_03524.
Isocitrate <=> Glyoxylate. Isocitrate <=> Succinate + Glyoxylate (R00479, EC 4.1.3.1). Catalysed by isocitrate/methylisocitrate lyase: J151_00375.
